2-Acyl-sn-glycero-3-phosphoglycerol (N-C16:0) metabolism (SMP0678960)

Organism: Bacteroides cellulosilyticus
Category: Metabolite Pathway / Metabolic
Propagated by homology from SMP0653536

Description
The metabolism of 1-Acyl-sn-glycero-3-phosphoethanolamine compounds represents a tightly coordinated sequence of biosynthetic and degradative processes that connect lipid metabolism with central carbon pathways such as glycolysis. The pathway typically begins with the formation of glycerol 3-phosphate, generated through the NADPH-dependent reduction of dihydroxyacetone phosphate (DHAP) by glycerol-3-phosphate dehydrogenase, linking the lipid pathway to glycolytic intermediates. This glycerol 3-phosphate then serves as a foundational scaffold for phospholipid biosynthesis. In the first acylation step, glycerol-3-phosphate acyltransferase transfers an acyl group from a corresponding acyl-CoA (such as lauroyl-, myristoyl-, or palmitoyl-CoA) to the sn-1 position, producing a lysophosphatidic acid (LysoPA) species. A second acyl chain, typically unsaturated, is added at the sn-2 position by 1-acylglycerol-3-phosphate O-acyltransferase, forming a fully acylated phosphatidic acid (PA). This PA is then activated by CDP-diglyceride synthetase using cytidine triphosphate (CTP) to yield CDP-diacylglycerol (CDP-DG), a key intermediate in the biosynthesis of phospholipids. Through the action of phosphatidylserine synthase, L-serine is incorporated to form phosphatidylserine (PS), which is subsequently decarboxylated by phosphatidylserine decarboxylase to produce phosphatidylethanolamine (PE). This PE can then undergo N-acylation of its ethanolamine headgroup, catalyzed by phospholipase A1, which transfers an additional acyl group (often saturated) from an acyl-CoA to form 1-Acyl-sn-glycero-3-phosphoethanolamine (N-acyl-PE). At this point, the N-acyl-PE molecule may function as a membrane-associated signaling or structural lipid. However, it can also be routed back into central metabolism. Glycerophosphoryl diester phosphodiesterase hydrolyzes the compound to yield 1-acyl-sn-glycerol 3-phosphate, ethanolamine, and a proton. The liberated ethanolamine is further catabolized by ethanolamine ammonia-lyase, which converts it into acetaldehyde and ammonia. Acetaldehyde is then oxidized by acetaldehyde dehydrogenase in the presence of NAD⁺ and Coenzyme A to form acetyl-CoA, a core metabolic intermediate that feeds directly into the TCA cycle or glycolysis via the acetyl-CoA.